One subsystem of S9_minglc_871_04-11-2021 (andreas-wagner-uzh/community-assembly-2022), a genome-scale metabolic model of an organism or community that the file does not name: 5 reactions.
The model file names no subsystems; reactions are grouped by the subsystem or pathway that their identifiers have in BiGG, VMH, KEGG or MetaCyc, so a group may be only a fragment of its pathway.

reaction | equation | compartment | EC | gene rule | PMID
Pantothenate amidohydrolase | H2O + pnto-R -> ala-B + pant-R | cytosol | - | - | -
(R)-4'-Phosphopantothenate:L-cysteine ligase | ATP + L-Cysteine + 4-phosphopantothenate -> PPi + AMP + (R)-4'-Phosphopantothenoyl-L-cysteine | cytosol | - | - | -
(R)-3,3-Dimethylmalate:NAD+ oxidoreductase (decarboxylating) | NAD + (R)-3,3-Dimethylmalate <-> NADH + CO2 + H+ + 3mob | cytosol | - | - | -
2,3-Dihydroxy-3-methylbutanoate:NADP+ oxidoreductase (isomerizing) | NADPH + H+ + ALCTT -> NADP + 2,3-Dihydroxy-isovalerate | cytosol | - | - | -
2,3-Dihydroxy-3-methylbutanoate hydro-lyase | 2,3-Dihydroxy-isovalerate -> H2O + 3mob | cytosol | - | - | -

Subsystem: Pantothenate and CoA biosynthesis